Pathway: Degradation of flavonoids - Escherichia coli O25b:K100:H4-ST131 EC958 (UPEC)
KEGG pathway ecos00946
Organism: Escherichia coli O25b:K100:H4-ST131 EC958 (UPEC) (Prokaryotes > Bacteria > Enterobacteria > Escherichia)
Projected from a reference pathway through KEGG orthologs, so not all of it need apply to this organism.
Class: Metabolism > Biosynthesis of other secondary metabolites

[Reactions]
Daidzin => Daidzein. Daidzin + H2O <=> Daidzein + beta-D-Glucose (R13051, EC 3.2.1.21). Catalysed by beta-glucosidase: bglX (EC958_2469).
Genistin => Genistein. Genistin + H2O <=> Genistein + beta-D-Glucose (R13052, EC 3.2.1.21). Catalysed by beta-glucosidase: bglX.
Isoquercitrin => Quercetin. Isoquercitrin + H2O <=> Quercetin + beta-D-Glucose (R13065, EC 3.2.1.21). Catalysed by beta-glucosidase: bglX.
Naringenin 7-O-beta-D-glucoside => Naringenin. Naringenin 7-O-beta-D-glucoside + H2O <=> Naringenin + beta-D-Glucose (R13081, EC 3.2.1.21). Catalysed by beta-glucosidase: bglX.
